De Novo Triacylglycerol Biosynthesis TG(22:4(7Z,10Z,13Z,16Z)/18:0/22:5(4Z,7Z,10Z,13Z,16Z)) (SMP0025244, PW026119)

Organism: Homo sapiens
Category: Metabolic

Summary:
A triglyceride (TG, triacylglycerol, TAG, or triacylglyceride) is an ester derived from glycerol and three fatty acids. Triglycerides are the main constituents of body fat in humans and other animals, as well as vegetable fat. They are also present in the blood to enable the bidirectional transference of adipose fat and blood glucose from the liver, and are a major component of human skin oils. (Wikipedia) De novo biosynthesis of triglycerides is also known as the phosphatidic acid pathway, and it is mainly associated with the liver and adipose tissue. All membrane-localized enzymes are coloured dark green in the image. First, dihydroxyacetone phosphate (or glycerone phosphate) from glycolysis is used by the cytosolic enzyme glycerol-3-phosphate dehydrogenase [NAD(+)] to synthesize sn-glycerol 3-phosphate. Second, the mitochondrial outer membrane enzyme glycerol-3-phosphate acyltransferase esterifies an acyl-group to the sn-1 position of sn-glycerol 3-phosphate to form 1-acyl-sn-glycerol 3-phosphate (lysophosphatidic acid or LPA). The next three steps are localized to the endoplasmic reticulum membrane. The enzyme 1-acyl-sn-glycerol-3-phosphate acyltransferase converts LPA into phosphatidic acid (1,2-diacyl-sn-glycerol 3-phosphate) by esterifying an acyl-group to the sn-2 position of the glycerol backbone. Next, magnesium-dependent phosphatidate phosphatase catalyzes the conversion of phosphatidic acid into diacylglycerol. Last, the enzyme diacylglycerol O-acyltransferase synthesizes triacylglycerol from diacylglycerol and a fatty acyl-CoA.

Reactions:
1. NADH + Dihydroxyacetone phosphate + Hydrogen Ion => NAD + Glycerol 3-phosphate; catalyst: Glycerol-3-phosphate dehydrogenase [NAD(+)], cytoplasmic (GPD1)
2. Glycerol 3-phosphate + Adrenoyl-CoA => Coenzyme A + LPA(22:4(7Z,10Z,13Z,16Z)/0:0); catalyst: Glycerol-3-phosphate acyltransferase 1, mitochondrial (GPAM)
3. Stearoyl-CoA + LPA(22:4(7Z,10Z,13Z,16Z)/0:0) => Coenzyme A + PA(22:4(7Z,10Z,13Z,16Z)/18:0); catalyst: 1-acyl-sn-glycerol-3-phosphate acyltransferase alpha (AGPAT1)
4. Water + PA(22:4(7Z,10Z,13Z,16Z)/18:0) => DG(22:4(7Z,10Z,13Z,16Z)/18:0/0:0) + Phosphate; catalyst: Phosphatidate phosphatase LPIN1 (LPIN1)
5. DG(22:4(7Z,10Z,13Z,16Z)/18:0/0:0) + Osbondoyl-CoA => Coenzyme A + TG(22:4(7Z,10Z,13Z,16Z)/18:0/22:5(4Z,7Z,10Z,13Z,16Z)); catalyst: Diacylglycerol O-acyltransferase 1 (DGAT1)

Linked pathways:
Glycolysis via Dihydroxyacetone phosphate

Proteins:
Glycerol-3-phosphate acyltransferase 1, mitochondrial (GPAM, Q9HCL2); Glycerol-3-phosphate dehydrogenase [NAD(+)], cytoplasmic (GPD1, P21695); 1-acyl-sn-glycerol-3-phosphate acyltransferase alpha (AGPAT1, Q99943); Diacylglycerol O-acyltransferase 1 (DGAT1, O75907); Phosphatidate phosphatase LPIN1 (LPIN1, Q14693)

Metabolites:
Adrenoyl-CoA; Coenzyme A; DG(22:4(7Z,10Z,13Z,16Z)/18:0/0:0); Dihydroxyacetone phosphate; Glycerol 3-phosphate; Hydrogen Ion; LPA(22:4(7Z,10Z,13Z,16Z)/0:0); NAD; NADH; Osbondoyl-CoA; PA(22:4(7Z,10Z,13Z,16Z)/18:0); Phosphate; Stearoyl-CoA; TG(22:4(7Z,10Z,13Z,16Z)/18:0/22:5(4Z,7Z,10Z,13Z,16Z)); Water

References:
PMID 18238778, PMID 21873652, PMID 16214399, PMID 8944226, PMID 24549054, PMID 7772607, PMID 14702039, PMID 17974005